One subsystem of Path2Models BMID000000141708, a genome-scale metabolic model of Thermincola potens (strain JR): 28 reactions and 51 genes.
The model assigns no subsystems; reactions are grouped by the KEGG pathway of their KEGG reaction, so a group may be only a fragment of its pathway. Arrows are two-way because the pipeline did not curate directions.

- H(+) + phosphate + L-selenocysteinyl-tRNA(Sec) <-> selenophosphate + L-seryl-tRNA(Sec) in the intracellular. selenophosphate:L-seryl-tRNASec selenium transferase (EC 2.9.1.1), encoded by TherJR_0752 or MetaCyc_GHIM_776_MONOMER.
- H(+) + ATP + L-serine + tRNA(Sec) <-> diphosphate(3-) + AMP + L-seryl-tRNA(Sec) in the intracellular. L-serine:tRNASec ligase (AMP-forming) (EC 6.1.1.11), encoded by TherJR_0014 or MetaCyc_GHIM_14_MONOMER.
- H(+) + diphosphate(3-) + AMP + L-isoleucyl-tRNA(Ile) <-> L-isoleucine zwitterion + ATP + tRNA(Ile) in the intracellular. L-Isoleucine:tRNA(Ile) ligase (AMP-forming) (EC 6.1.1.5), encoded by TherJR_1858 or MetaCyc_GHIM_1899_MONOMER.
- H(+) + diphosphate(3-) + AMP + L-histidyl-tRNA(His) <-> L-histidine zwitterion + ATP + tRNA(His) in the intracellular. L-Histidine:tRNA(His) ligase (AMP-forming) (EC 6.1.1.21), encoded by TherJR_1924 or MetaCyc_GHIM_859_MONOMER or MetaCyc_GHIM_1967_MONOMER.
- H(+) + diphosphate(3-) + AMP + L-phenylalanyl-tRNA(Phe) <-> ATP + tRNA(Phe) + L-phenylalanine in the intracellular. L-Phenylalanine:tRNA(Ala) ligase (AMP-forming) (EC 6.1.1.20), encoded by TherJR_0021 or TherJR_1870 or TherJR_1871 or MetaCyc_GHIM_1911_MONOMER or MetaCyc_GHIM_1912_MONOMER.
- 2 H(+) + diphosphate(3-) + AMP + Arg-tRNA(Arg) <-> ATP + L-argininium(1+) + tRNA(Arg) in the intracellular. L-Arginine:tRNA(Arg) ligase (AMP-forming) (EC 6.1.1.19), encoded by TherJR_2924 or MetaCyc_GHIM_2988_MONOMER.
- H(+) + ATP + L-cysteine zwitterion + tRNA(Cys) <-> diphosphate(3-) + AMP + L-cysteinyl-tRNA(Cys) in the intracellular. L-Cysteine:tRNA(Cys) ligase (AMP-forming) (EC 6.1.1.16), encoded by TherJR_0270 or MetaCyc_GHIM_290_MONOMER.
- H(+) + diphosphate(3-) + AMP + glycyl-tRNA(Gly) <-> glycine + ATP + tRNA(Gly) in the intracellular. glycine:tRNA(Gly) ligase (AMP-forming) (EC 6.1.1.14), encoded by TherJR_2403 or TherJR_2404 or MetaCyc_GHIM_2456_MONOMER or MetaCyc_GHIM_2457_MONOMER.
- ATP + L-aspartate(1-) + tRNA(Asp) <-> diphosphate(3-) + AMP + L-aspartyl-tRNA(Asn) in the intracellular. L-Aspartate:tRNA(Asp) ligase (AMP-forming) (EC 6.1.1.12, 6.1.1.23), encoded by TherJR_1923 or MetaCyc_GHIM_1966_MONOMER.
- H2O + ATP + L-glutamine zwitterion + L-aspartyl-tRNA(Asn) <-> 2 H(+) + ADP + L-glutamate + Asn-tRNA(Asn) + phosphate in the intracellular. Asp-tRNA(Asn):L-glutamine amido-ligase (ADP-forming) (EC 6.3.5.6), encoded by TherJR_0870 or TherJR_0871 or TherJR_0872 or MetaCyc_GHIM_895_MONOMER or MetaCyc_GHIM_897_MONOMER.
- H(+) + diphosphate(3-) + AMP + Asn-tRNA(Asn) <-> L-asparagine zwitterion + ATP + tRNA(Asn) in the intracellular. L-Asparagine:tRNA(Asn) ligase (AMP-forming) (EC 6.1.1.22), no gene assigned.
- ATP + L-aspartate(1-) + tRNA(Asn) <-> diphosphate(3-) + AMP + L-aspartyl-tRNA(Asn) in the intracellular. L-Aspartate:tRNAAsp ligase (AMP-forming) (EC 6.1.1.-, 6.1.1.23), no gene assigned.
- H(+) + diphosphate(3-) + AMP + L-seryl-tRNA(Ser) <-> ATP + L-serine + tRNA(Ser) in the intracellular. L-Serine:tRNA(Ser) ligase (AMP-forming) (EC 6.1.1.11), encoded by TherJR_0014 or MetaCyc_GHIM_14_MONOMER.
- H(+) + diphosphate(3-) + AMP + Met-tRNA(Met) <-> ATP + L-methionine zwitterion + tRNA(Met) in the intracellular. L-Methionine:tRNAMet ligase (AMP-forming) (EC 6.1.1.10), encoded by TherJR_0094 or MetaCyc_GHIM_108_MONOMER.
- H(+) + diphosphate(3-) + AMP + L-valyl-tRNA(Val) <-> L-valine zwitterion + ATP + tRNA(Val) in the intracellular. L-Valine:tRNAVal ligase (AMP-forming) (EC 6.1.1.9), encoded by TherJR_2557 or MetaCyc_GHIM_2610_MONOMER.
- H(+) + diphosphate(3-) + AMP + Ala-tRNA(Ala) <-> ATP + L-alanine zwitterion + tRNA(Ala) in the intracellular. L-Alanine:tRNA(Ala) ligase (AMP-forming) (EC 6.1.1.7), encoded by TherJR_1904 or MetaCyc_GHIM_1946_MONOMER.
- H(+) + ATP + L-lysinium(1+) + MNXM95609 <-> diphosphate(3-) + AMP + L-lysyl-tRNA(Lys) in the intracellular. L-Lysine:tRNALys ligase (AMP-forming) (EC 6.1.1.6), encoded by TherJR_0230 or MetaCyc_GHIM_244_MONOMER.
- H(+) + diphosphate(3-) + AMP + Leu-tRNA(Leu) <-> L-leucine zwitterion + ATP + tRNA(Leu) in the intracellular. L-Leucine:tRNA(Leu) ligase (AMP-forming) (EC 6.1.1.4), encoded by TherJR_2509 or MetaCyc_GHIM_2562_MONOMER.
- H(+) + diphosphate(3-) + AMP + L-threonyl-tRNA(Thr) <-> L-threonine zwitterion + ATP + tRNA(Thr) in the intracellular. L-Threonine:tRNA(Thr) ligase (AMP-forming) (EC 6.1.1.3), encoded by TherJR_1878 or MetaCyc_GHIM_1919_MONOMER.
- H(+) + diphosphate(3-) + AMP + L-tryptophyl-tRNA(Trp) <-> ATP + tRNA(Trp) + L-tryptophan zwitterion in the intracellular. L-Tryptophan -tRNA(Trp) ligase (AMP-forming) (EC 6.1.1.2), encoded by TherJR_1638 or MetaCyc_GHIM_1679_MONOMER.
- H(+) + diphosphate(3-) + AMP + L-tyrosyl-tRNA(Tyr) <-> ATP + L-tyrosine zwitterion + tRNA(Tyr) in the intracellular. L-Tyrosine:tRNA(Tyr) ligase (AMP-forming) (EC 6.1.1.1), encoded by TherJR_1862 or MetaCyc_GHIM_1903_MONOMER.
- H(+) + diphosphate(3-) + AMP + L-prolyl-tRNA(Pro) <-> L-proline + ATP + tRNA(Pro) in the intracellular. L-proline:tRNA(Pro) ligase (AMP-forming) (EC 6.1.1.15), encoded by TherJR_1368 or MetaCyc_GHIM_1409_MONOMER.
- H(+) + ATP + tRNA(Gln) + L-glutamate <-> diphosphate(3-) + AMP + L-glutamyl-tRNA(Glu) in the intracellular. L-Glutamate:tRNA(Gln) ligase (AMP-forming) (EC 6.1.1.24), encoded by TherJR_0268 or MetaCyc_GHIM_288_MONOMER.
- H2O + ATP + L-glutamine zwitterion + L-glutamyl-tRNA(Glu) <-> 2 H(+) + ADP + L-glutamate + Gln-tRNA(Gln) + phosphate in the intracellular. Glu-tRNA(Gln):L-glutamine amido-ligase(ADP-forming) (EC 6.3.5.7), encoded by TherJR_0870 or TherJR_0871 or TherJR_0872 or MetaCyc_GHIM_895_MONOMER or MetaCyc_GHIM_897_MONOMER.
- H(+) + diphosphate(3-) + AMP + Gln-tRNA(Gln) <-> ATP + L-glutamine zwitterion + tRNA(Gln) in the intracellular. L-Glutamine:tRNA(Gln) ligase (AMP-forming) (EC 6.1.1.18), no gene assigned.
- ATP + L-glutamate + tRNA(Glu) <-> diphosphate(3-) + AMP + L-glutamyl-tRNA(Glu) in the intracellular. L-glutamate:tRNA(Glu) ligase (AMP-forming) (EC 6.1.1.17, 6.1.1.24), encoded by TherJR_0268 or MetaCyc_GHIM_288_MONOMER.
- ATP + L-pyrrolysine + tRNA(Pyl) <-> diphosphate(3-) + AMP + L-pyrrolysyl-tRNA(Pyl) in the intracellular. L-pyrrolysine:tRNA(Pyl) ligase (AMP-forming) (EC 6.1.1.26), encoded by MetaCyc_GHIM_28_MONOMER.
- (6S)-5,6,7,8-tetrahydrofolate + N-formylmethionyl-tRNA(fMet) <-> 10-formyltetrahydrofolate(2-) + Met-tRNA(Met) in the intracellular. 10-Formyltetrahydrofolate:L-methionyl-tRNA N-formyltransferase (EC 2.1.2.9), encoded by TherJR_1796.

Subsystem: Aminoacyl-tRNA biosynthesis